One subsystem of 2014_05_05_model (marichards/methanococcus), a genome-scale metabolic model of Methanococcus maripaludis S2: 4 reactions and 2 genes.
The model file names no subsystems; reactions are grouped by the subsystem or pathway that their identifiers have in BiGG, VMH, KEGG or MetaCyc, so a group may be only a fragment of its pathway.

1. dTTP:alpha-D-glucose-1-phosphate thymidylyltransferase, EC 2.7.7.24
   TTP + Glucose-1-phosphate -> PPi + dTDPglucose  (cytosol)
   Genes: fig|267377.1.peg.1076

2. dTDPglucose 4,6-hydro-lyase, EC 4.2.1.46
   dTDPglucose -> H2O + dTDP-4-oxo-6-deoxy-D-glucose  (cytosol)
   Genes: fig|267377.1.peg.1090

3. dTDP-4-dehydro-6-deoxy-D-glucose 3,5-epimerase, EC 5.1.3.13
   dTDP-4-oxo-6-deoxy-D-glucose -> dTDP-4-oxo-L-rhamnose  (cytosol)
   Genes: unknown gene

4. dTDP-6-deoxy-L-mannose:NADP+ 4-oxidoreductase, EC 1.1.1.133
   H + NADPH + dTDP-4-oxo-L-rhamnose -> NADP + dTDP-rhamnose  (cytosol)
   Genes: unknown gene

Genes: fig|267377.1.peg.1076, fig|267377.1.peg.1090

Subsystem: Streptomycin biosynthesis